A KEGG organism pathway
Organism: Streptomyces dangxiongensis (Prokaryotes > Bacteria > Actinomycetota > Streptomyces)
Genes are placed on KEGG's reference pathway by orthology. The organism may not use every step.

Reaction sequence 1 (genes listed for only part of it)
1. Palmitoyl-CoA => trans-Hexadec-2-enoyl-CoA. Palmitoyl-CoA + FAD <=> trans-Hexadec-2-enoyl-CoA + FADH2 (R01279, EC 1.3.8.7, 1.3.8.8). Catalysed by acyl-CoA dehydrogenase: D9753_08215, D9753_28385, D9753_32135; long-chain-acyl-CoA dehydrogenase: D9753_22600.
2. trans-Hexadec-2-enoyl-CoA <=> (S)-3-Hydroxyhexadecanoyl-CoA. (S)-3-Hydroxyhexadecanoyl-CoA <=> trans-Hexadec-2-enoyl-CoA + H2O (R04738, EC 4.2.1.17). Catalysed by enoyl-CoA hydratase: D9753_10745; 3-hydroxyacyl-CoA dehydrogenase / enoyl-CoA hydratase / 3-hydroxybutyryl-CoA epimerase: D9753_05245.
3. (S)-3-Hydroxyhexadecanoyl-CoA <=> 3-Oxopalmitoyl-CoA. (S)-3-Hydroxyhexadecanoyl-CoA + NAD+ <=> 3-Oxopalmitoyl-CoA + NADH + H+ (R04737, EC 1.1.1.35). Catalysed by 3-hydroxyacyl-CoA dehydrogenase / enoyl-CoA hydratase / 3-hydroxybutyryl-CoA epimerase: D9753_05245.
4. 3-Oxopalmitoyl-CoA <=> Tetradecanoyl-CoA + Acetyl-CoA. Tetradecanoyl-CoA + Acetyl-CoA <=> CoA + 3-Oxopalmitoyl-CoA (R03991, EC 2.3.1.16). Catalysed by acetyl-CoA acyltransferase: D9753_07845, D9753_30360.
5. Tetradecanoyl-CoA => trans-Tetradec-2-enoyl-CoA. Tetradecanoyl-CoA + FAD <=> trans-Tetradec-2-enoyl-CoA + FADH2 (R03990, EC 1.3.8.7, 1.3.8.8). Catalysed by acyl-CoA dehydrogenase: D9753_08215, D9753_28385, D9753_32135; long-chain-acyl-CoA dehydrogenase: D9753_22600.
6. trans-Tetradec-2-enoyl-CoA <=> (S)-3-Hydroxytetradecanoyl-CoA. (S)-3-Hydroxytetradecanoyl-CoA <=> trans-Tetradec-2-enoyl-CoA + H2O (R04740, EC 4.2.1.17). Catalysed by enoyl-CoA hydratase: D9753_10745; 3-hydroxyacyl-CoA dehydrogenase / enoyl-CoA hydratase / 3-hydroxybutyryl-CoA epimerase: D9753_05245.
7. (S)-3-Hydroxytetradecanoyl-CoA <=> 3-Oxotetradecanoyl-CoA. (S)-3-Hydroxytetradecanoyl-CoA + NAD+ <=> 3-Oxotetradecanoyl-CoA + NADH (R04739, EC 1.1.1.35). Catalysed by 3-hydroxyacyl-CoA dehydrogenase / enoyl-CoA hydratase / 3-hydroxybutyryl-CoA epimerase: D9753_05245.
8. 3-Oxotetradecanoyl-CoA <=> Lauroyl-CoA + Acetyl-CoA. Lauroyl-CoA + Acetyl-CoA <=> CoA + 3-Oxotetradecanoyl-CoA (R03858, EC 2.3.1.16). Catalysed by acetyl-CoA acyltransferase: D9753_07845, D9753_30360.
9. Lauroyl-CoA => 2-trans-Dodecenoyl-CoA. Lauroyl-CoA + FAD <=> 2-trans-Dodecenoyl-CoA + FADH2 (R03857, EC 1.3.8.7, 1.3.8.8). Catalysed by acyl-CoA dehydrogenase: D9753_08215, D9753_28385, D9753_32135; long-chain-acyl-CoA dehydrogenase: D9753_22600.
10. 2-trans-Dodecenoyl-CoA <=> (S)-3-Hydroxydodecanoyl-CoA. (S)-3-Hydroxydodecanoyl-CoA <=> 2-trans-Dodecenoyl-CoA + H2O (R04170, EC 4.2.1.17). Catalysed by enoyl-CoA hydratase: D9753_10745; 3-hydroxyacyl-CoA dehydrogenase / enoyl-CoA hydratase / 3-hydroxybutyryl-CoA epimerase: D9753_05245.
11. (S)-3-Hydroxydodecanoyl-CoA <=> 3-Oxododecanoyl-CoA. (S)-3-Hydroxydodecanoyl-CoA + NAD+ <=> 3-Oxododecanoyl-CoA + NADH + H+ (R04741, EC 1.1.1.35). Catalysed by 3-hydroxyacyl-CoA dehydrogenase / enoyl-CoA hydratase / 3-hydroxybutyryl-CoA epimerase: D9753_05245.
12. 3-Oxododecanoyl-CoA <=> Decanoyl-CoA + Acetyl-CoA. Decanoyl-CoA + Acetyl-CoA <=> CoA + 3-Oxododecanoyl-CoA (R04742, EC 2.3.1.16). Catalysed by acetyl-CoA acyltransferase: D9753_07845, D9753_30360.
13. Decanoyl-CoA => trans-Dec-2-enoyl-CoA. Decanoyl-CoA + FAD <=> trans-Dec-2-enoyl-CoA + FADH2 (R04754, EC 1.3.8.7, 1.3.8.8). Catalysed by acyl-CoA dehydrogenase: D9753_08215, D9753_28385, D9753_32135; long-chain-acyl-CoA dehydrogenase: D9753_22600.
14. trans-Dec-2-enoyl-CoA <=> (S)-Hydroxydecanoyl-CoA. (S)-Hydroxydecanoyl-CoA <=> trans-Dec-2-enoyl-CoA + H2O (R04744, EC 4.2.1.17). Catalysed by enoyl-CoA hydratase: D9753_10745; 3-hydroxyacyl-CoA dehydrogenase / enoyl-CoA hydratase / 3-hydroxybutyryl-CoA epimerase: D9753_05245.
15. (S)-Hydroxydecanoyl-CoA <=> 3-Oxodecanoyl-CoA. Reaction R04743. No gene is listed for this step.
16. 3-Oxodecanoyl-CoA <=> Octanoyl-CoA + Acetyl-CoA. Octanoyl-CoA + Acetyl-CoA <=> CoA + 3-Oxodecanoyl-CoA (R03778, EC 2.3.1.16). Catalysed by acetyl-CoA acyltransferase: D9753_07845, D9753_30360.
17. Octanoyl-CoA => trans-Oct-2-enoyl-CoA. Octanoyl-CoA + FAD <=> trans-Oct-2-enoyl-CoA + FADH2 (R03777, EC 1.3.8.7, 1.3.8.8). Catalysed by acyl-CoA dehydrogenase: D9753_08215, D9753_28385, D9753_32135; long-chain-acyl-CoA dehydrogenase: D9753_22600.
18. trans-Oct-2-enoyl-CoA <=> (S)-3-Hydroxyoctanoyl-CoA. (S)-3-Hydroxyoctanoyl-CoA <=> trans-Oct-2-enoyl-CoA + H2O (R04746, EC 4.2.1.17). Catalysed by enoyl-CoA hydratase: D9753_10745; 3-hydroxyacyl-CoA dehydrogenase / enoyl-CoA hydratase / 3-hydroxybutyryl-CoA epimerase: D9753_05245.
19. (S)-3-Hydroxyoctanoyl-CoA <=> 3-Oxooctanoyl-CoA. (S)-3-Hydroxyoctanoyl-CoA + NAD+ <=> 3-Oxooctanoyl-CoA + NADH + H+ (R04745, EC 1.1.1.35). Catalysed by 3-hydroxyacyl-CoA dehydrogenase / enoyl-CoA hydratase / 3-hydroxybutyryl-CoA epimerase: D9753_05245.
20. 3-Oxooctanoyl-CoA <=> Hexanoyl-CoA + Acetyl-CoA. Hexanoyl-CoA + Acetyl-CoA <=> CoA + 3-Oxooctanoyl-CoA (R04747, EC 2.3.1.16). Catalysed by acetyl-CoA acyltransferase: D9753_07845, D9753_30360.
21. Hexanoyl-CoA => trans-Hex-2-enoyl-CoA. Hexanoyl-CoA + FAD <=> trans-Hex-2-enoyl-CoA + FADH2 (R04751, EC 1.3.8.1, 1.3.8.7, 1.3.8.8). Catalysed by butyryl-CoA dehydrogenase: D9753_06810, D9753_06815; acyl-CoA dehydrogenase: D9753_08215, D9753_28385, D9753_32135; long-chain-acyl-CoA dehydrogenase: D9753_22600.
22. trans-Hex-2-enoyl-CoA <=> (S)-Hydroxyhexanoyl-CoA. (S)-Hydroxyhexanoyl-CoA <=> trans-Hex-2-enoyl-CoA + H2O (R04749, EC 4.2.1.17). Catalysed by enoyl-CoA hydratase: D9753_10745; 3-hydroxyacyl-CoA dehydrogenase / enoyl-CoA hydratase / 3-hydroxybutyryl-CoA epimerase: D9753_05245.
23. (S)-Hydroxyhexanoyl-CoA <=> 3-Oxohexanoyl-CoA. (S)-Hydroxyhexanoyl-CoA + NAD+ <=> 3-Oxohexanoyl-CoA + NADH + H+ (R04748, EC 1.1.1.35). Catalysed by 3-hydroxyacyl-CoA dehydrogenase / enoyl-CoA hydratase / 3-hydroxybutyryl-CoA epimerase: D9753_05245.
24. 3-Oxohexanoyl-CoA <=> Butanoyl-CoA + Acetyl-CoA. Acetyl-CoA + Butanoyl-CoA <=> CoA + 3-Oxohexanoyl-CoA (R01177, EC 2.3.1.16, 2.3.1.9). Catalysed by acetyl-CoA C-acetyltransferase: D9753_05250, D9753_11015, D9753_21095; acetyl-CoA acyltransferase: D9753_07845, D9753_30360.
25. Butanoyl-CoA <=> Crotonoyl-CoA. Butanoyl-CoA + FAD <=> FADH2 + Crotonoyl-CoA (R01175, EC 1.3.8.1, 1.3.8.7). Catalysed by butyryl-CoA dehydrogenase: D9753_06810, D9753_06815; acyl-CoA dehydrogenase: D9753_08215, D9753_28385, D9753_32135.
26. Crotonoyl-CoA <=> (S)-3-Hydroxybutanoyl-CoA. (S)-3-Hydroxybutanoyl-CoA <=> Crotonoyl-CoA + H2O (R03026, EC 4.2.1.17). Catalysed by enoyl-CoA hydratase: D9753_10745; 3-hydroxyacyl-CoA dehydrogenase / enoyl-CoA hydratase / 3-hydroxybutyryl-CoA epimerase: D9753_05245.
27. (S)-3-Hydroxybutanoyl-CoA <=> Acetoacetyl-CoA. (S)-3-Hydroxybutanoyl-CoA + NAD+ <=> Acetoacetyl-CoA + NADH + H+ (R01975, EC 1.1.1.35). Catalysed by 3-hydroxyacyl-CoA dehydrogenase / enoyl-CoA hydratase / 3-hydroxybutyryl-CoA epimerase: D9753_05245.
28. Acetoacetyl-CoA <=> Acetyl-CoA. 2 Acetyl-CoA <=> CoA + Acetoacetyl-CoA (R00238, EC 2.3.1.16, 2.3.1.9). Catalysed by acetyl-CoA C-acetyltransferase: D9753_05250, D9753_11015, D9753_21095; acetyl-CoA acyltransferase: D9753_07845, D9753_30360.

Reaction sequence 2 (genes listed for only part of it)
1. Acetyl-CoA => Malonyl-CoA. ATP + Acetyl-CoA + HCO3- <=> ADP + Orthophosphate + Malonyl-CoA (R00742, EC 6.4.1.2). Catalysed by acetyl-CoA/propionyl-CoA/long-chain acyl-CoA carboxylase, biotin carboxylase, biotin carboxyl carrier protein: D9753_13265.
2. Malonyl-CoA => Malonyl-[acyl-carrier protein]. Malonyl-CoA + Acyl-carrier protein <=> CoA + Malonyl-[acyl-carrier protein] (R01626, EC 2.3.1.39). Catalysed by [acyl-carrier-protein] S-malonyltransferase: D9753_24605, D9753_32030.
3. From the substrate of step 1: Acetyl-CoA => Acetyl-[acyl-carrier protein]. Reaction R01624. No gene is listed for this step.
4. Acetyl-[acyl-carrier protein] + Malonyl-[acyl-carrier protein] => Acetoacetyl-[acp]. Acetyl-[acyl-carrier protein] + Malonyl-[acyl-carrier protein] <=> Acetoacetyl-[acp] + CO2 + Acyl-carrier protein (R04355, EC 2.3.1.179). Catalysed by 3-oxoacyl-[acyl-carrier-protein] synthase II: D9753_13715, D9753_24590.
Alternative to steps 3-4: Acetyl-CoA + Malonyl-[acyl-carrier protein] => Acetoacetyl-[acp]. Acetyl-CoA + Malonyl-[acyl-carrier protein] <=> Acetoacetyl-[acp] + CoA + CO2 (R10707, EC 2.3.1.180). Catalysed by 3-oxoacyl-[acyl-carrier-protein] synthase III: D9753_05690, D9753_13820, D9753_15785, D9753_24600.

Further reactions
Acetoacetyl-[acp] => (3R)-3-Hydroxybutanoyl-[acyl-carrier protein]. (3R)-3-Hydroxybutanoyl-[acyl-carrier protein] + NADP+ <=> Acetoacetyl-[acp] + NADPH + H+ (R04533, EC 1.1.1.100). Catalysed by 3-oxoacyl-[acyl-carrier protein] reductase: D9753_03890, D9753_13705, D9753_27590, fabG (D9753_27695), D9753_30190.
Butyryl-[acp] + Malonyl-[acyl-carrier protein] => 3-Oxohexanoyl-[acp]. Butyryl-[acp] + Malonyl-[acyl-carrier protein] <=> 3-Oxohexanoyl-[acp] + CO2 + Acyl-carrier protein (R04952, EC 2.3.1.179). Catalysed by 3-oxoacyl-[acyl-carrier-protein] synthase II: D9753_13715, D9753_24590.
3-Oxohexanoyl-[acp] => (3R)-3-Hydroxyhexanoyl-[acyl-carrier protein]. (3R)-3-Hydroxyhexanoyl-[acyl-carrier protein] + NADP+ <=> 3-Oxohexanoyl-[acp] + NADPH + H+ (R04953, EC 1.1.1.100). Catalysed by 3-oxoacyl-[acyl-carrier protein] reductase: D9753_03890, D9753_13705, D9753_27590, fabG, D9753_30190.
Hexanoyl-[acp] + Malonyl-[acyl-carrier protein] => 3-Oxooctanoyl-[acp]. Hexanoyl-[acp] + Malonyl-[acyl-carrier protein] <=> 3-Oxooctanoyl-[acp] + CO2 + Acyl-carrier protein (R04957, EC 2.3.1.179). Catalysed by 3-oxoacyl-[acyl-carrier-protein] synthase II: D9753_13715, D9753_24590.
3-Oxooctanoyl-[acp] => (3R)-3-Hydroxyoctanoyl-[acyl-carrier protein]. (3R)-3-Hydroxyoctanoyl-[acyl-carrier protein] + NADP+ <=> 3-Oxooctanoyl-[acp] + NADPH + H+ (R04536, EC 1.1.1.100). Catalysed by 3-oxoacyl-[acyl-carrier protein] reductase: D9753_03890, D9753_13705, D9753_27590, fabG, D9753_30190.
Octanoyl-[acp] + Malonyl-[acyl-carrier protein] => 3-Oxodecanoyl-[acp]. Octanoyl-[acp] + Malonyl-[acyl-carrier protein] <=> 3-Oxodecanoyl-[acp] + CO2 + Acyl-carrier protein (R04960, EC 2.3.1.179). Catalysed by 3-oxoacyl-[acyl-carrier-protein] synthase II: D9753_13715, D9753_24590.
3-Oxodecanoyl-[acp] => (3R)-3-Hydroxydecanoyl-[acyl-carrier protein]. (3R)-3-Hydroxydecanoyl-[acyl-carrier protein] + NADP+ <=> 3-Oxodecanoyl-[acp] + NADPH (R04534, EC 1.1.1.100). Catalysed by 3-oxoacyl-[acyl-carrier protein] reductase: D9753_03890, D9753_13705, D9753_27590, fabG, D9753_30190.
Decanoyl-[acp] + Malonyl-[acyl-carrier protein] => 3-Oxododecanoyl-[acp]. Decanoyl-[acp] + Malonyl-[acyl-carrier protein] <=> 3-Oxododecanoyl-[acp] + CO2 + Acyl-carrier protein (R04963, EC 2.3.1.179). Catalysed by 3-oxoacyl-[acyl-carrier-protein] synthase II: D9753_13715, D9753_24590.
3-Oxododecanoyl-[acp] => (3R)-3-Hydroxydodecanoyl-[acyl-carrier protein]. (3R)-3-Hydroxydodecanoyl-[acyl-carrier protein] + NADP+ <=> 3-Oxododecanoyl-[acp] + NADPH + H+ (R04964, EC 1.1.1.100). Catalysed by 3-oxoacyl-[acyl-carrier protein] reductase: D9753_03890, D9753_13705, D9753_27590, fabG, D9753_30190.
Dodecanoyl-[acyl-carrier protein] + Malonyl-[acyl-carrier protein] => 3-Oxotetradecanoyl-[acp]. Dodecanoyl-[acyl-carrier protein] + Malonyl-[acyl-carrier protein] <=> 3-Oxotetradecanoyl-[acp] + CO2 + Acyl-carrier protein (R04726, EC 2.3.1.179). Catalysed by 3-oxoacyl-[acyl-carrier-protein] synthase II: D9753_13715, D9753_24590.
3-Oxotetradecanoyl-[acp] => (3R)-3-Hydroxytetradecanoyl-[acyl-carrier protein]. (3R)-3-Hydroxytetradecanoyl-[acyl-carrier protein] + NADP+ <=> 3-Oxotetradecanoyl-[acp] + NADPH + H+ (R04566, EC 1.1.1.100). Catalysed by 3-oxoacyl-[acyl-carrier protein] reductase: D9753_03890, D9753_13705, D9753_27590, fabG, D9753_30190.
Tetradecanoyl-[acp] + Malonyl-[acyl-carrier protein] => 3-Oxohexadecanoyl-[acp]. Tetradecanoyl-[acp] + Malonyl-[acyl-carrier protein] <=> 3-Oxohexadecanoyl-[acp] + CO2 + Acyl-carrier protein (R04968, EC 2.3.1.179). Catalysed by 3-oxoacyl-[acyl-carrier-protein] synthase II: D9753_13715, D9753_24590.
3-Oxohexadecanoyl-[acp] => (3R)-3-Hydroxypalmitoyl-[acyl-carrier protein]. (3R)-3-Hydroxypalmitoyl-[acyl-carrier protein] + NADP+ <=> 3-Oxohexadecanoyl-[acp] + NADPH + H+ (R04543, EC 1.1.1.100). Catalysed by 3-oxoacyl-[acyl-carrier protein] reductase: D9753_03890, D9753_13705, D9753_27590, fabG, D9753_30190.
Hexadecanoic acid => Palmitoyl-CoA. ATP + Hexadecanoic acid + CoA <=> AMP + Palmitoyl-CoA + Diphosphate (R01280, EC 6.2.1.3). Catalysed by long-chain-fatty-acid---CoA ligase: D9753_04820, D9753_06670, D9753_11365, D9753_14925, D9753_23905, D9753_26030, D9753_28360, D9753_33340.
Hexadecanoyl-[acp] => 3-Oxostearoyl-[acp]. Hexadecanoyl-[acp] + Malonyl-[acyl-carrier protein] <=> 3-Oxostearoyl-[acp] + Acyl-carrier protein + CO2 (R07762, EC 2.3.1.179). Catalysed by 3-oxoacyl-[acyl-carrier-protein] synthase II: D9753_13715, D9753_24590.
3-Oxostearoyl-[acp] => (3R)-3-Hydroxyoctadecanoyl-[acyl-carrier protein]. 3-Oxostearoyl-[acp] + NADPH + H+ <=> (3R)-3-Hydroxyoctadecanoyl-[acyl-carrier protein] + NADP+ (R07763, EC 1.1.1.100). Catalysed by 3-oxoacyl-[acyl-carrier protein] reductase: D9753_03890, D9753_13705, D9753_27590, fabG, D9753_30190.
Links Octadecanoyl-[acyl-carrier protein] and Oleoyl-[acyl-carrier protein]. Octadecanoyl-[acyl-carrier protein] + 2 Reduced ferredoxin + Oxygen + 2 H+ <=> Oleoyl-[acyl-carrier protein] + 2 Oxidized ferredoxin + 2 H2O (R03370, EC 1.14.19.2). Catalysed by acyl-[acyl-carrier protein] desaturase: D9753_05300.
Links Stearoyl-CoA and Oleoyl-CoA. Stearoyl-CoA + 2 Ferrocytochrome b5 + Oxygen + 2 H+ <=> Oleoyl-CoA + 2 Ferricytochrome b5 + 2 H2O (R02222, EC 1.14.19.1). Catalysed by stearoyl-CoA desaturase (Delta-9 desaturase): D9753_02445, D9753_20815.
Links Stearoyl-CoA and Oleoyl-CoA. Stearoyl-CoA + NADPH + H+ + Oxygen <=> Oleoyl-CoA + NADP+ + 2 H2O (R12048, EC 1.14.19.-). Catalysed by NADPH-dependent stearoyl-CoA 9-desaturase: D9753_35705; stearoyl-CoA 9-desaturase NADPH oxidoreductase: D9753_35710.

This pathway is Fatty acid metabolism - Streptomyces dangxiongensis.
KEGG pathway sdd01212
Class: Pathway map

Modules complete in this genome
beta-Oxidation, acyl-CoA synthesis (M00086)
beta-Oxidation (M00087)
